Aminosugar metabolism in Bifidobacterium longum longum ATCC 55813
Subsystem of AGORA2 Bifidobacterium longum longum ATCC 55813, a genome-scale metabolic model of Bifidobacterium longum longum ATCC 55813, version 2.01. It holds 13 reactions and 11 genes.

1. N-Acetylglucosamine-6-Phosphate Deacetylase, EC 3.5.1.25
   N-acetyl-D-glucosamine 6-phosphate(2-) + H2O -> Acetate + D-Glucosamine 6-phosphate  (cytosol)
   Genes: 548480.3.peg.1369

2. Glucosamine-6-Phosphate Deaminase, EC 3.5.99.6
   D-Glucosamine 6-phosphate + H2O -> D-Fructose 6-phosphate + Ammonium  (cytosol)
   Genes: 548480.3.peg.1368

3. Glutamine-Fructose-6-Phosphate Transaminase, EC 2.6.1.16
   D-Fructose 6-phosphate + L-glutamine -> D-Glucosamine 6-phosphate + L-glutamate  (cytosol)
   Genes: 548480.3.258.peg

4. Hexosaminidase, EC 3.2.1.52
   N,N-diacetylchitobiose + H2O <-> 2 N-acetyl-D-glucosamine  (cytosol)
   Genes: 548480.3.peg.104

5. N-Acetylglucosamine 2-Epimerase, EC 5.1.3.8
   N-acetyl-D-glucosamine <-> N-acetyl-D-mannosamine  (cytosol)
   Genes: 548480.3.peg.1360

6. hexokinase (D-galactosamine:ATP)
   ATP + D-Galactosamine -> ADP + D-galactosamine-6-phosphate  (cytosol)

7. Galactosamine-6-phosphate deaminase
   D-galactosamine-6-phosphate + H2O -> Ammonium + D-Tagatose 6-phosphate  (cytosol)

8. UDP-N-Acetylglucosamine Diphosphorylase, EC 2.7.7.23
   N-Acetyl-D-glucosamine 1-phosphate + H+ + UTP -> Diphosphate + UDP-N-acetyl-alpha-D-glucosamine(2-)  (cytosol)
   Genes: 548480.3.444_5_4.peg

9. UDP-N-acetylglucosamine 2-epimerase, EC 5.1.3.14
   UDP-N-acetyl-alpha-D-glucosamine(2-) <-> UDP-N-acetyl-D-mannosamine  (cytosol)

10. beta-1,4-N-acetylmannosaminyltransferase, EC 2.4.1.187
   UDP-N-acetyl-D-mannosamine + Undecaprenyl diphospho N-acetyl-glucosamine <-> N-Acetyl-beta-D-mannosaminyl-1,4-N-acetyl-D- glucosaminyldiphosphoundecaprenol + H+ + UDP  (cytosol)

11. UDP-N-Acetylglucosamine 4-Epimerase, EC 5.1.3.7
   UDP-N-acetyl-alpha-D-glucosamine(2-) <-> UDP-N-acetyl-D-galactosamine(2-)  (cytosol)
   Genes: (548480.3.peg.1050 and 548480.3.peg.651) or 548480.3.peg.678

12. UDP-N-acetylglucosamine 1-carboxyvinyltransferase (EC 2.5.1.7)
   Phosphoenolpyruvate + UDP-N-acetyl-alpha-D-glucosamine(2-) <-> phosphate + UDP-N-acetyl-3-O-(1-carboxyvinyl)-D-glucosamine  (cytosol)
   Genes: 548480.3.peg.1079

13. UDPgalactopyranose mutase, EC 5.4.99.9
   UDP-D-galactose(2-) -> UDP-D-galacto-1,4-furanose  (cytosol)
   Genes: 548480.3.peg.1056